prolinebiosynthesisII(fromarginine) in an organism or community that the file does not name
Subsystem of PlantCoreMetabolism v1.3.0 (Toepfer-Lab/Anatomical_Constraints_C4), a genome-scale metabolic model of an organism or community that the file does not name. It holds 6 reactions.

- 2-KETOGLUTARATE + L-ORNITHINE ⇌ L GLUTAMATE GAMMA SEMIALDEHYDE + L-Glutamate in the mitochondrion. ORNITHINE-GLU-AMINOTRANSFORASE-RXN:Ornithine--oxo-acid aminotransferase (EC 2.6.1.13), no gene assigned.
- L GLUTAMATE GAMMA SEMIALDEHYDE ⇌ H+ + L-DELTA-PYRROLINE_5-CARBOXYLATE + H2O in the mitochondrion. SPONTPRO-RXN:NIL, no gene assigned.
- L-ORNITHINE + CARBAMOYL-P ⇌ H+ + Pi + L-CITRULLINE in the plastid. ORNCARBAMTRANSFER-RXN:Ornithine carbamoyltransferase (EC 2.1.3.3), no gene assigned.
- L-GLUTAMATE-GAMMA-SEMIALDEHYDE_c ⇌ L-DELTA1-PYRROLINE-5-CARBOXYLATE_c + H2O in the cytoplasm. SPONTPRO-RXN:NIL, no gene assigned.
- H+ + NADH + L-DELTA1-PYRROLINE-5-CARBOXYLATE_c → NAD + L-Proline in the cytoplasm. PYRROLINECARBREDUCT-RXN:Pyrroline-5-carboxylate reductase (EC 1.5.1.2), no gene assigned.
- H+ + NADPH + L-DELTA1-PYRROLINE-5-CARBOXYLATE_c → NADP + L-Proline in the cytoplasm. PYRROLINECARBREDUCT-RXN:Pyrroline-5-carboxylate reductase (EC 1.5.1.2), no gene assigned.